One subsystem of Lactobacillus fermentum strain LfQi6 (Tjmoutinho/Lactobacillus), a genome-scale metabolic model of Limosilactobacillus fermentum: 15 reactions and 18 genes.
The model file names no subsystems; reactions are grouped by the subsystem or pathway that their identifiers have in BiGG, VMH, KEGG or MetaCyc, so a group may be only a fragment of its pathway.

- H2O + 5-Methylthioadenosine <=> Adenine + 5-Methylthio-D-ribose in the cytosol. Methylthioadenosine methylthioribohydrolase (EC 3.2.2.16, 3.2.2.9), encoded by 1613__SBML_DOT SBML_DOT__peg_._2014 and 1613__SBML_DOT SBML_DOT__peg_._2014.
- H2O + S-Adenosyl-homocysteine <=> Adenine + S-Ribosylhomocysteine in the cytosol. S-Adenosyl-L-homocysteine homocysteinylribohydrolase (EC 3.2.2.9), encoded by 1613__SBML_DOT SBML_DOT__peg_._2014 and 1613__SBML_DOT SBML_DOT__peg_._2014.
- Acetyl-CoA + L-Homoserine => CoA + O-Acetyl-L-homoserine in the cytosol. Acetyl-CoA:L-homoserine O-acetyltransferase (EC 2.3.1.31), encoded by 1613__SBML_DOT SBML_DOT__peg_._2201.
- H2S2O3 + O-Acetyl-L-homoserine + trdrd => Acetate + H+ + Sulfite + Homocysteine + trdox in the cytosol. O-acetyl-L-homoserine acetate-lyase (L-homocysteine forming), encoded by 1613__SBML_DOT SBML_DOT__peg_._1215.
- L-Cysteine + O-Acetyl-L-homoserine <=> Acetate + H+ + Cystathionine in the cytosol. O-Acetyl-L-homoserine succinate-lyase (adding cysteine) (EC 2.5.1.48), encoded by 1613__SBML_DOT SBML_DOT__peg_._1215.
- S-Adenosyl-L-methionine + Homocysteine <=> S-Adenosyl-homocysteine + L-Methionine + H+ in the cytosol. S-Adenosyl-L-methionine:L-homocysteine S-methyltransferase (EC 2.1.1.10), encoded by 1613__SBML_DOT SBML_DOT__peg_._1195.
- Homocysteine + 5-Methyltetrahydropteroyltri-L-glutamate <=> L-Methionine + Tetrahydropteroyltri-L-glutamate in the cytosol. 5-Methyltetrahydropteroyltri-L-glutamate:L-homocysteine S-methyltransferase (EC 2.1.1.14), encoded by 1613__SBML_DOT SBML_DOT__peg_._1776.
- H2O + ATP + L-Methionine => Phosphate + PPi + S-Adenosyl-L-methionine + H+ in the cytosol. ATP:L-methionine S-adenosyltransferase (EC 2.5.1.6), encoded by 1613__SBML_DOT SBML_DOT__peg_._276.
- L-Glutamate + 4-methylthio 2-oxobutyrate <=> 2-Oxoglutarate + L-Methionine in the cytosol. 2-keto-4-methylthiobutyrate transamination (EC 2.6.1.5, 2.6.1.57), encoded by 1613__SBML_DOT SBML_DOT__peg_._1451.
- H2S + O-Acetyl-L-homoserine => Acetate + Homocysteine in the cytosol. O-acetyl-L-homoserine:hydrogen sulfide S-(3-amino-3-carboxypropyl)transferase (EC 2.5.1.49, 4.2.99.10), encoded by 1613__SBML_DOT SBML_DOT__peg_._1215.
- NAD + 3-Mercaptolactate <=> NADH + H+ + Mercaptopyruvate in the cytosol. 3-Mercaptolactate:NAD+ oxidoreductase (EC 1.1.1.27), encoded by 1613__SBML_DOT SBML_DOT__peg_._1225 or 1613__SBML_DOT SBML_DOT__peg_._1443 or 1613__SBML_DOT SBML_DOT__peg_._1576 or 1613__SBML_DOT SBML_DOT__peg_._2010 or 1613__SBML_DOT SBML_DOT__peg_._554.
- Succinyl-CoA + L-Homoserine => CoA + O-Succinyl-L-homoserine in the cytosol. Succinyl-CoA:L-homoserine O-succinyltransferase (EC 2.3.1.46), encoded by 1613__SBML_DOT SBML_DOT__peg_._1198 or 1613__SBML_DOT SBML_DOT__peg_._1447.
- H2O + O-Succinyl-L-homoserine => NH3 + Succinate + H+ + 2-Oxobutyrate in the cytosol. O-Succinyl-L-homoserine succinate-lyase (deaminating; 2-oxobutanoate-forming) (EC 2.5.1.48, 4.3.1.-), encoded by 1613__SBML_DOT SBML_DOT__peg_._1215.
- H2S + O-Acetyl-L-serine => Acetate + L-Cysteine in the cytosol. O3-acetyl-L-serine:hydrogen-sulfide 2-amino-2-carboxyethyltransferase (EC 2.5.1.47, 2.5.1.65), encoded by 1613__SBML_DOT SBML_DOT__peg_._1446.
- H2O + L-Cysteine => NH3 + Pyruvate + H+ + H2S in the cytosol. L-Cysteine hydrogen-sulfide-lyase (deaminating; pyruvate-forming) (EC 4.1.99.1, 4.4.1.1, 4.4.1.28), encoded by 1613__SBML_DOT SBML_DOT__peg_._1856 or 1613__SBML_DOT SBML_DOT__peg_._1216.

Subsystem: Cysteine and methionine metabolism